Cardiolipin Biosynthesis CL(i-12:0/i-15:0/a-13:0/i-12:0)[rac] (SMP0401391)

Organism: Homo sapiens
Category: Metabolite Pathway / Metabolic

Description
Cardiolipin (CL) is an important component of the inner mitochondrial membrane where it constitutes about 20% of the total lipid composition. It is essential for the optimal function of numerous enzymes that are involved in mitochondrial energy metabolism (Wikipedia). Cardiolipin biosynthesis occurs mainly in the mitochondria, but there also exists an alternative synthesis route for CDP-diacylglycerol that takes place in the endoplasmic reticulum. This second route may supplement this pathway. All membrane-localized enzymes are coloured dark green in the image. First, dihydroxyacetone phosphate (or glycerone phosphate) from glycolysis is used by the cytosolic enzyme glycerol-3-phosphate dehydrogenase [NAD(+)] to synthesize sn-glycerol 3-phosphate. Second, the mitochondrial outer membrane enzyme glycerol-3-phosphate acyltransferase esterifies an acyl-group to the sn-1 position of sn-glycerol 3-phosphate to form 1-acyl-sn-glycerol 3-phosphate (lysophosphatidic acid or LPA). Third, the enzyme 1-acyl-sn-glycerol-3-phosphate acyltransferase converts LPA into phosphatidic acid (PA or 1,2-diacyl-sn-glycerol 3-phosphate) by esterifying an acyl-group to the sn-2 position of the glycerol backbone. PA is then transferred to the inner mitochondrial membrane to continue cardiolipin synthesis. Fourth, magnesium-dependent phosphatidate cytidylyltransferase catalyzes the conversion of PA into CDP-diacylglycerol. Fifth, CDP-diacylglycerol--glycerol-3-phosphate 3-phosphatidyltransferase synthesizes phosphatidylglycerophosphate (PGP). Sixth, phosphatidylglycerophosphatase and protein-tyrosine phosphatase dephosphorylates PGP to form phosphatidylglycerol (PG). Last, cardiolipin synthase catalyzes the synthesis of cardiolipin by transferring a phosphatidyl group from a second CDP-diacylglycerol to PG. It requires a divalent metal cation cofactor.

Proteins
Glycerol-3-phosphate dehydrogenase [NAD(+)], cytoplasmic (GPD1, P21695); 1-Acyl-sn-glycerol-3-phosphate acyltransferase epsilon (AGPAT5, Q9NUQ2); Phosphatidate cytidylyltransferase 2 (CDS2, O95674); CDP-diacylglycerol--glycerol-3-phosphate 3-phosphatidyltransferase, mitochondrial (PGS1, Q32NB8); Phosphatidylglycerophosphatase and protein-tyrosine phosphatase 1 (PTPMT1, Q8WUK0); Cardiolipin synthase (CRLS1, Q9UJA2); Glycerol-3-phosphate acyltransferase

Genes in the diagram
GPAM

Metabolites
CDP-DG(a-13:0/i-12:0); CDP-DG(i-12:0/i-15:0); Coenzyme A; Cytidine monophosphate; Cytidine triphosphate; Dihydroxyacetone phosphate; Glycerol 3-phosphate; Hydrogen Ion; Isododecanoyl-CoA; Isopentadecanoyl-CoA; LysoPA(i-12:0/0:0); NAD; NADH; PA(i-12:0/i-15:0); PG(16:0/16:0); PGP(i-12:0/i-15:0); Phosphate; Pyrophosphate; Water

Reactions among these elements
1. Dihydroxyacetone phosphate + NADH => Glycerol 3-phosphate + NAD; enzyme: Glycerol-3-phosphate dehydrogenase [NAD(+)], cytoplasmic (GPD1)
2. Isododecanoyl-CoA + Glycerol 3-phosphate => Coenzyme A + LysoPA(i-12:0/0:0); enzyme: Glycerol-3-phosphate acyltransferase (GPAM)
3. LysoPA(i-12:0/0:0) + Isopentadecanoyl-CoA => PA(i-12:0/i-15:0) + Coenzyme A; enzyme: 1-Acyl-sn-glycerol-3-phosphate acyltransferase epsilon (AGPAT5)
4. Cytidine triphosphate + PA(i-12:0/i-15:0) => Pyrophosphate + CDP-DG(i-12:0/i-15:0); enzyme: Phosphatidate cytidylyltransferase 2 (CDS2)
5. CDP-DG(i-12:0/i-15:0) + Glycerol 3-phosphate => PGP(i-12:0/i-15:0) + Cytidine monophosphate; enzyme: CDP-diacylglycerol--glycerol-3-phosphate 3-phosphatidyltransferase, mitochondrial (PGS1)

References
PMID 16678169, PMID 21173190, PMID 22409430, PMID 18238778, PMID 16460752, PMID 24549054, PMID 7772607, PMID 14702039, PMID 17974005